One subsystem of Path2Models BMID000000141297, a genome-scale metabolic model of Escherichia coli O26:H11 (strain 11368 / EHEC): 26 reactions and 25 genes.
The model assigns no subsystems; reactions are grouped by the KEGG pathway of their KEGG reaction, so a group may be only a fragment of its pathway. Arrows are two-way because the pipeline did not curate directions.

1. 5,10-Methylenetetrahydrofolate:dUMP C-methyltransferase, EC 2.1.1.45
   (6R)-5,10-methylenetetrahydrofolate + dUMP ⇌ dTMP + dihydrofolate(2-)  (intracellular)
   Genes: ECO26_3899 or MetaCyc_GCY7_4020_MONOMER

2. 5,6,7,8-tetrahydrofolate:NAD+ oxidoreductase, EC 1.5.1.3
   H(+) + NADH(2-) + dihydrofolate(2-) ⇌ (6S)-5,6,7,8-tetrahydrofolate + NAD(+)  (intracellular)
   Genes: ECO26_0049 or ECO26_2334

3. dihydrofolate:NAD+ oxidoreductase, EC 1.5.1.3
   H(+) + NADH(2-) + folate ⇌ dihydrofolate(2-) + NAD(+)  (intracellular)
   Genes: ECO26_0049

4. 5,6,7,8-tetrahydrofolate:NADP+ oxidoreductase, EC 1.5.1.3
   H(+) + dihydrofolate(2-) + NADPH ⇌ NADP(+) + (6S)-5,6,7,8-tetrahydrofolate  (intracellular)
   Genes: ECO26_0049 or ECO26_2334 or MetaCyc_GCY7_49_MONOMER

5. dihydrofolate:NADP+ oxidoreductase, EC 1.5.1.3
   H(+) + NADPH + folate ⇌ dihydrofolate(2-) + NADP(+)  (intracellular)
   Genes: ECO26_0049

6. 5-methyltetrahydrofolate:NADP+ oxidoreductase, EC 1.5.1.20, 1.7.99.5
   H(+) + (6R)-5,10-methylenetetrahydrofolate + NADPH ⇌ 5-methyltetrahydrofolate(2-) + NADP(+)  (intracellular)
   Genes: ECO26_4643

7. 5-Methyltetrahydrofolate:L-homocysteine S-methyltransferase, EC 2.1.1.13, 2.1.1.14
   L-methionine zwitterion + (6S)-5,6,7,8-tetrahydrofolate ⇌ homocysteine zwitterion + 5-methyltetrahydrofolate(2-)  (intracellular)
   Genes: ECO26_5123 or ECO26_4756 or MetaCyc_GCY7_5308_MONOMER

8. 5-methyltetrahydrofolate:NAD+ oxidoreductase, EC 1.5.1.20
   H(+) + NADH(2-) + (6R)-5,10-methylenetetrahydrofolate ⇌ 5-methyltetrahydrofolate(2-) + NAD(+)  (intracellular)
   Genes: ECO26_4643 or MetaCyc_GCY7_4791_MONOMER

9. 5-methyltetrahydrofolate:ferredoxin oxidoreductase, EC 1.5.7.1
   2 H(+) + 2 reduced ferredoxin + (6R)-5,10-methylenetetrahydrofolate ⇌ 2 oxidized ferredoxin + 5-methyltetrahydrofolate(2-)  (intracellular)
   Genes: ECO26_4643 or MetaCyc_GCY7_4791_MONOMER

10. Trimethylsulfonium:tetrahydrofolate N-methyltransferase, EC 2.1.1.19
   H(+) + 5-methyltetrahydrofolate(2-) + dimethyl sulfide ⇌ trimethylsulfonium + (6S)-5,6,7,8-tetrahydrofolate  (intracellular)

11. 10-Formyltetrahydrofolate:5'-phosphoribosylglycinamide formyltransferase, EC 2.1.2.2
   H(+) + N(2)-formyl-N(1)-(5-phospho-D-ribosyl)glycinamide(2-) + (6S)-5,6,7,8-tetrahydrofolate ⇌ 10-formyltetrahydrofolate(2-) + N(1)-(5-phospho-D-ribosyl)glycinamide(1-)  (intracellular)
   Genes: ECO26_2687 or ECO26_3547 or ECO26_5115 or MetaCyc_GCY7_3643_MONOMER

12. 10-Formyltetrahydrofolate:5'-phosphoribosyl-5-amino-4-imidazolecarboxamide formyltransferase, EC 2.1.2.3
   10-formyltetrahydrofolate(2-) + 5-amino-1-(5-phospho-D-ribosyl)imidazole-4-carboxamide(2-) ⇌ 5-formamido-1-(5-phospho-D-ribosyl)imidazole-4-carboxamide(2-) + (6S)-5,6,7,8-tetrahydrofolate  (intracellular)
   Genes: ECO26_5115 or ECO26_2687 or ECO26_3547 or MetaCyc_GCY7_5296_MONOMER

13. 5,10-Methylenetetrahydrofolate:glycine hydroxymethyltransferase, EC 2.1.2.1
   (6R)-5,10-methylenetetrahydrofolate + H2O + glycine ⇌ L-serine + (6S)-5,6,7,8-tetrahydrofolate  (intracellular)
   Genes: ECO26_3598 or ECO26_3994 or MetaCyc_GCY7_1027_MONOMER or MetaCyc_GCY7_3696_MONOMER

14. S-aminomethyldihydrolipoylprotein:(6S)-tetrahydrofolate aminomethyltransferase (ammonia-forming), EC 2.1.2.10
   NH4(+) + dihydrolipoylprotein + (6R)-5,10-methylenetetrahydrofolate ⇌ (6S)-5,6,7,8-tetrahydrofolate + S(8)-aminomethyldihydrolipoylprotein  (intracellular)
   Genes: ECO26_3994 or ECO26_3598

15. 10-Formyltetrahydrofolate amidohydrolase, EC 3.5.1.10
   H2O + 10-formyltetrahydrofolate(2-) ⇌ H(+) + formate + (6S)-5,6,7,8-tetrahydrofolate  (intracellular)
   Genes: ECO26_1744 or MetaCyc_GCY7_1794_MONOMER

16. Formate:tetrahydrofolate ligase (ADP-forming), EC 3.5.4.9, 6.3.4.3
   ATP + formate + (6S)-5,6,7,8-tetrahydrofolate ⇌ 10-formyltetrahydrofolate(2-) + ADP + phosphate  (intracellular)
   Genes: ECO26_2687 or ECO26_3547 or ECO26_5115

17. 5,10-Methenyltetrahydrofolate 5-hydrolase (decyclizing), EC 3.5.4.9, 6.3.4.3
   H2O + (6R)-5,10-methenyltetrahydrofolate ⇌ H(+) + 10-formyltetrahydrofolate(2-)  (intracellular)
   Genes: ECO26_0562 or MetaCyc_GCY7_574_MONOMER

18. 10-Formyltetrahydrofolate:L-methionyl-tRNA N-formyltransferase, EC 2.1.2.9
   (6S)-5,6,7,8-tetrahydrofolate + N-formylmethionyl-tRNA(fMet) ⇌ 10-formyltetrahydrofolate(2-) + Met-tRNA(Met)  (intracellular)
   Genes: ECO26_4389

19. R04326, EC 2.1.2.2
   H2O + N(1)-(5-phospho-D-ribosyl)glycinamide(1-) + (6R)-5,10-methenyltetrahydrofolate ⇌ 2 H(+) + N(2)-formyl-N(1)-(5-phospho-D-ribosyl)glycinamide(2-) + (6S)-5,6,7,8-tetrahydrofolate  (intracellular)
   Genes: ECO26_2687 or ECO26_3547

20. 5,6,7,8-tetrahydrofolate:NAD+ oxidoreductase, EC 1.5.1.3
   2 H(+) + 2 NADH(2-) + folate ⇌ (6S)-5,6,7,8-tetrahydrofolate + 2 NAD(+)  (intracellular)
   Genes: ECO26_0049

21. 5,10-methylenetetrahydrofolate:NAD+ oxidoreductase, EC 1.5.1.15, 1.5.1.5
   (6R)-5,10-methylenetetrahydrofolate + NAD(+) ⇌ NADH(2-) + (6R)-5,10-methenyltetrahydrofolate  (intracellular)
   Genes: ECO26_0562 or MetaCyc_GCY7_574_MONOMER

22. 5,10-methylenetetrahydrofolate:NADP+ oxidoreductase, EC 1.5.1.5
   (6R)-5,10-methylenetetrahydrofolate + NADP(+) ⇌ (6R)-5,10-methenyltetrahydrofolate + NADPH  (intracellular)
   Genes: ECO26_0562 or MetaCyc_GCY7_574_MONOMER

23. 5-Formyltetrahydrofolate cyclo-ligase (ADP-forming), EC 6.3.3.2
   H(+) + ATP + 5-Formyltetrahydrofolate ⇌ H(+) + (6R)-5,10-methenyltetrahydrofolate + ADP + phosphate  (intracellular)
   Genes: ECO26_4000

24. S-Aminomethyldihydrolipoylprotein:(6S)-tetrahydrofolate aminomethyltransferase (ammonia-forming), EC 2.1.2.10
   H2O + (6R)-5,10-methenyltetrahydrofolate ⇌ H(+) + 5-Formyltetrahydrofolate  (intracellular)
   Genes: ECO26_3994

25. 5,6,7,8-tetrahydrofolate:NADP+ oxidoreductase, EC 1.5.1.3
   2 H(+) + 2 NADPH + folate ⇌ 2 NADP(+) + (6S)-5,6,7,8-tetrahydrofolate  (intracellular)
   Genes: ECO26_0049

26. 5,10-Methylenetetrahydrofolate:D-alanine 2-hydroxymethyltransferase, EC 2.1.2.7
   D-alanine zwitterion + (6R)-5,10-methylenetetrahydrofolate + H2O ⇌ 2-methylserine zwitterion + (6S)-5,6,7,8-tetrahydrofolate  (intracellular)
   Genes: ECO26_3598 or ECO26_3994

Genes: ECO26_2687, ECO26_3547, ECO26_5115, MetaCyc_GCY7_3643_MONOMER, MetaCyc_GCY7_5296_MONOMER, ECO26_3899, MetaCyc_GCY7_4020_MONOMER, ECO26_3598, ECO26_3994, MetaCyc_GCY7_1027_MONOMER, MetaCyc_GCY7_3696_MONOMER, ECO26_5123, ECO26_4756, MetaCyc_GCY7_5308_MONOMER, ECO26_1744, MetaCyc_GCY7_1794_MONOMER, ECO26_0049, ECO26_2334, MetaCyc_GCY7_49_MONOMER, ECO26_4643, MetaCyc_GCY7_4791_MONOMER, ECO26_0562, MetaCyc_GCY7_574_MONOMER, ECO26_4000, ECO26_4389

Subsystem: One carbon pool by folate